One subsystem of Path2Models BMID000000140857, a genome-scale metabolic model of Lactococcus lactis subsp. lactis (strain IL1403): 9 reactions and 5 genes.
The model assigns no subsystems; reactions are grouped by the KEGG pathway of their KEGG reaction, so a group may be only a fragment of its pathway. Arrows are two-way because the pipeline did not curate directions.

reaction | equation | compartment | EC | gene rule | PMID
Nicotinate D-ribonucleoside:orthophosphate ribosyltransferase | H(+) + nicotinate + alpha-D-ribose 1-phosphate(2-) <-> beta-D-ribosylnicotinate + phosphate | intracellular | 2.4.2.1 | L156559 | -
Nicotinate D-ribonucleotide:diphosphate phosphoribosyltransferase | H(+) + nicotinate + 5-phosphoribosyl diphosphate <-> diphosphate(3-) + nicotinate beta-D-ribonucleotide | intracellular | 2.4.2.11 | L107468 | -
ATP:nicotinamide-nucleotide adenylyltransferase | H(+) + nicotinate beta-D-ribonucleotide + ATP <-> diphosphate(3-) + deamido-NAD(2-) | intracellular | 2.7.7.1, 2.7.7.18 | L106374 | -
deamido-NAD+:ammonia ligase (AMP-forming) | H(+) + diphosphate(3-) + AMP + NAD(+) <-> NH4(+) + ATP + deamido-NAD(2-) | intracellular | 6.3.1.5, 6.3.5.1 | L0203 | -
Deamido-NAD+:L-glutamine amido-ligase (AMP-forming) | H2O + ATP + deamido-NAD(2-) + L-glutamine zwitterion <-> H(+) + diphosphate(3-) + AMP + NAD(+) + L-glutamate | intracellular | 6.3.1.5, 6.3.5.1 | L0203 | -
ATP:nicotinamide-nucleotide adenylyltransferase | H(+) + ATP + beta-nicotinamide D-ribonucleotide <-> diphosphate(3-) + NAD(+) | intracellular | 2.7.7.1, 2.7.7.18 | L106374 | -
ATP:NAD+ 2'-phosphotransferase | H(+) + NADP(+) + ADP <-> ATP + NAD(+) | intracellular | 2.7.1.23 | L166614 | -
NADPH:NAD+ oxidoreductase | NADPH + NAD(+) <-> NADH(2-) + NADP(+) | intracellular | 1.6.1.1, 1.6.1.2 | L166614 | -
N-Ribosylnicotinamide:orthophosphate ribosyltransferase | H(+) + nicotinamide + alpha-D-ribose 1-phosphate(2-) <-> beta-nicotinamide D-riboside + phosphate | intracellular | 2.4.2.1 | L156559 | -

Subsystem: Nicotinate and nicotinamide metabolism